Energy Production and Conversion in an organism or community that the file does not name
Subsystem of SRR9220076.asm1 (Gibbons-Lab/2021_microbiome_course_data), a genome-scale metabolic model of an organism or community that the file does not name. It holds 11 reactions and 9 genes.
The model file names no subsystems; reactions are grouped by the subsystem or pathway that their identifiers have in BiGG, VMH, KEGG or MetaCyc, so a group may be only a fragment of its pathway.

1. Salicin 6-phosphate glucohydrolase
   H2O + Salicin 6-phosphate <-> 2-(Hydroxymethyl)phenol + Beta D glucose 6 phosphate  (cytosol)
   Genes: k141_89_38

2. Acylphosphatase (2)
   Acetyl phosphate + H2O -> Acetate + H+ + Phosphate  (cytosol)
   Genes: k141_22_60

3. Acetyl-CoA synthetase
   Acetate + ATP + CoA -> Acetyl-CoA + AMP + Diphosphate  (cytosol)
   Genes: k141_138_63

4. Isocitrate:NADP+ oxidoreductase (decarboxylating)
   Isocitrate + NADP+ <-> H+ + NADPH + Oxalosuccinate  (cytosol)
   Genes: k141_268_58

5. Oxalosuccinate carboxy-lyase (2-oxoglutarate-forming)
   H+ + Oxalosuccinate -> 2-Oxoglutarate + CO2  (cytosol)
   Genes: k141_268_58

6. Lactate-quinone oxidoreductase
   L-Lactate + Menaquinone 7 -> Menaquinol 7 + Pyruvate  (cytosol)
   Genes: k141_144_5

7. Pyruvate:menaquinone oxidoreductase
   H2O + Menaquinone 7 + Pyruvate -> Acetate + CO2 + Menaquinol 7  (cytosol)
   Genes: k141_36_19

8. Malate dehydrogenase (menaquinone 7 as acceptor)
   L-Malate + Menaquinone 7 -> Menaquinol 7 + Oxaloacetate  (cytosol)
   Genes: k141_144_5

9. Phosphofructokinase (s7p)
   ATP + Sedoheptulose 7-phosphate -> ADP + Sedoheptulose 1,7-bisphosphate + H+  (cytosol)
   Genes: k141_135_52

10. Glyceraldehyde-3-phosphate dehydrogenase
   Glyceraldehyde 3-phosphate + NAD+ + Phosphate -> 3-Phospho-D-glyceroyl phosphate + NADH + H+  (cytosol)
   Genes: k141_133_18

11. Glyceraldehyde-3-phosphate dehydrogenase (NADP)
   3-Phospho-D-glyceroyl phosphate + NADPH + H+ -> Glyceraldehyde 3-phosphate + NADP+ + Phosphate  (cytosol)
   Genes: k141_89_65

Genes: k141_89_38, k141_138_63, k141_22_60, k141_133_18, k141_89_65, k141_268_58, k141_144_5, k141_135_52, k141_36_19